# Biosynthesis of secondary metabolites - Brevundimonas sp. 'scallop' (part 3 of 3)
KEGG pathway bres01110
Organism: Brevundimonas sp. 'scallop' (Prokaryotes > Bacteria > Alphaproteobacteria > Brevundimonas)
Derived from the reference map by orthology, which does not show that the pathway is active here.

Further reactions
  N-Acetyl-L-glutamate 5-semialdehyde <=> N-Acetyl-L-glutamate 5-phosphate. N-Acetyl-L-glutamate 5-semialdehyde + Orthophosphate + NADP+ <=> N-Acetyl-L-glutamate 5-phosphate + NADPH + H+ (R03443, EC 1.2.1.38). Catalysed by N-acetyl-gamma-glutamyl-phosphate reductase: argC (E4341_08995).
  L-Ornithine <=> Putrescine. L-Ornithine <=> Putrescine + CO2 (R00670, EC 4.1.1.17). Catalysed by ornithine decarboxylase: E4341_00420.
  sn-Glycerol 3-phosphate <=> Glycerone phosphate. sn-Glycerol 3-phosphate + NAD+ <=> Glycerone phosphate + NADH + H+ (R00842, EC 1.1.1.94). Catalysed by glycerol-3-phosphate dehydrogenase (NAD(P)+): E4341_15160.
  sn-Glycerol 3-phosphate <=> Glycerone phosphate. sn-Glycerol 3-phosphate + NADP+ <=> Glycerone phosphate + NADPH + H+ (R00844, EC 1.1.1.94). Catalysed by glycerol-3-phosphate dehydrogenase (NAD(P)+): E4341_15160.
  sn-Glycerol 3-phosphate <=> 1-Acyl-sn-glycerol 3-phosphate. Acyl phosphate + sn-Glycerol 3-phosphate <=> 1-Acyl-sn-glycerol 3-phosphate + Orthophosphate (R12241, EC 2.3.1.275). Catalysed by acyl phosphate:glycerol-3-phosphate acyltransferase: plsY (E4341_10325).
  D-Ribulose 5-phosphate <=> D-Xylulose 5-phosphate (R01529, EC 5.1.3.1). Catalysed by ribulose-phosphate 3-epimerase: E4341_02240.
  2-Polyprenyl-6-methoxyphenol <=> 2-Polyprenyl-6-methoxy-1,4-benzoquinone. 2-Polyprenyl-6-methoxyphenol + Oxygen <=> 2-Polyprenyl-6-methoxy-1,4-benzoquinone + H2O (R08773, EC 1.14.13.-). Catalysed by 2-octaprenyl-6-methoxyphenol hydroxylase: E4341_02080.
  2-Polyprenyl-6-methoxy-1,4-benzoquinone <=> 2-Polyprenyl-3-methyl-6-methoxy-1,4-benzoquinone. 2-Polyprenyl-6-methoxy-1,4-benzoquinone + S-Adenosyl-L-methionine <=> 2-Polyprenyl-3-methyl-6-methoxy-1,4-benzoquinone + S-Adenosyl-L-homocysteine (R08774). Catalysed by demethylmenaquinone methyltransferase / 2-methoxy-6-polyprenyl-1,4-benzoquinol methylase: E4341_01410.
  2-Polyprenyl-3-methyl-6-methoxy-1,4-benzoquinone <=> 2-Polyprenyl-3-methyl-5-hydroxy-6-methoxy-1,4-benzoquinone. 2-Polyprenyl-3-methyl-6-methoxy-1,4-benzoquinone + Reduced acceptor + Oxygen <=> 2-Polyprenyl-3-methyl-5-hydroxy-6-methoxy-1,4-benzoquinone + Acceptor + H2O (R08775, EC 1.14.13.-). Catalysed by 3-demethoxyubiquinol 3-hydroxylase: E4341_03855.
  D-Fructose 1,6-bisphosphate <=> Glycerone phosphate + D-Glyceraldehyde 3-phosphate (R01068, EC 4.1.2.13). Catalysed by fructose-bisphosphate aldolase, class II: E4341_04975.
  D-Glyceraldehyde 3-phosphate <=> Glycerone phosphate (R01015, EC 5.3.1.1). Catalysed by triosephosphate isomerase (TIM): E4341_08765.
  D-Glyceraldehyde 3-phosphate <=> 3-Phospho-D-glyceroyl phosphate. D-Glyceraldehyde 3-phosphate + Orthophosphate + NAD+ <=> 3-Phospho-D-glyceroyl phosphate + NADH + H+ (R01061, EC 1.2.1.12). Catalysed by glyceraldehyde 3-phosphate dehydrogenase (phosphorylating): gap (E4341_04985).
  D-Glyceraldehyde 3-phosphate + D-Fructose 6-phosphate <=> D-Erythrose 4-phosphate + D-Xylulose 5-phosphate. D-Fructose 6-phosphate + D-Glyceraldehyde 3-phosphate <=> D-Erythrose 4-phosphate + D-Xylulose 5-phosphate (R01067, EC 2.2.1.1). Catalysed by transketolase: tkt (E4341_13490).
  D-Glyceraldehyde 3-phosphate + Sedoheptulose 7-phosphate <=> D-Xylulose 5-phosphate + D-Ribose 5-phosphate. Sedoheptulose 7-phosphate + D-Glyceraldehyde 3-phosphate <=> D-Ribose 5-phosphate + D-Xylulose 5-phosphate (R01641, EC 2.2.1.1). Catalysed by transketolase: tkt.
  D-Ribose 5-phosphate <=> 5-Phospho-alpha-D-ribose 1-diphosphate. ATP + D-Ribose 5-phosphate <=> AMP + 5-Phospho-alpha-D-ribose 1-diphosphate (R01049, EC 2.7.6.1). Catalysed by ribose-phosphate pyrophosphokinase: E4341_11720.
  D-Ribose 5-phosphate <=> D-Ribulose 5-phosphate (R01056, EC 5.3.1.6). Catalysed by ribose 5-phosphate isomerase A: rpiA (E4341_07610).
  D-Glyceraldehyde 3-phosphate + Sedoheptulose 7-phosphate <=> D-Erythrose 4-phosphate + D-Fructose 6-phosphate. Sedoheptulose 7-phosphate + D-Glyceraldehyde 3-phosphate <=> D-Erythrose 4-phosphate + D-Fructose 6-phosphate (R08575, EC 2.2.1.2). Catalysed by transaldolase: fsa (E4341_03205).
  D-Fructose 6-phosphate <=> D-Fructose 1,6-bisphosphate. D-Fructose 1,6-bisphosphate + H2O <=> D-Fructose 6-phosphate + Orthophosphate (R00762, EC 3.1.3.11). Catalysed by fructose-1,6-bisphosphatase I: E4341_05690.
  2-Oxoadipate <=> Glutaryl-CoA. 2-Oxoadipate + CoA + NAD+ <=> Glutaryl-CoA + CO2 + NADH + H+ (R01933, EC 1.2.1.-). Catalysed by dihydrolipoyl dehydrogenase: lpdA; 2-oxoglutarate dehydrogenase E2 component (dihydrolipoamide succinyltransferase): odhB.
  Indole <=> L-Tryptophan. L-Serine + Indole <=> L-Tryptophan + H2O (R00674, EC 4.2.1.20). Catalysed by tryptophan synthase alpha chain: E4341_03705; tryptophan synthase beta chain: trpB.
  Agmatine <=> N-Carbamoylputrescine. Agmatine + H2O <=> N-Carbamoylputrescine + Ammonia (R01416, EC 3.5.3.12). Catalysed by agmatine deiminase: E4341_03885.
  Agmatine <=> N1-[(S)-3-amino-3-carboxypropyl]agmatine. N1-[(S)-3-amino-3-carboxypropyl]agmatine + NADP+ + H2O <=> Agmatine + L-Aspartate 4-semialdehyde + NADPH + H+ (R13291, EC 1.5.1.55). Catalysed by carboxyaminopropylagmatine dehydrogenase: E4341_00495.
  Propanoyl-CoA <=> (S)-Methylmalonyl-CoA. ATP + Propanoyl-CoA + HCO3- <=> ADP + Orthophosphate + (S)-Methylmalonyl-CoA (R01859, EC 6.4.1.3). Catalysed by propionyl-CoA carboxylase alpha subunit: E4341_11850; propionyl-CoA carboxylase beta subunit: E4341_11855.
  Isocitrate <=> Oxalosuccinate. Isocitrate + NADP+ <=> Oxalosuccinate + NADPH + H+ (R01899, EC 1.1.1.42). Catalysed by isocitrate dehydrogenase: E4341_02005.
  Oxalosuccinate <=> 2-Oxoglutarate. Oxalosuccinate <=> 2-Oxoglutarate + CO2 (R00268, EC 1.1.1.42). Catalysed by isocitrate dehydrogenase: E4341_02005.
  (S)-Malate <=> Fumarate. (S)-Malate <=> Fumarate + H2O (R01082, EC 4.2.1.2). Catalysed by fumarate hydratase, class II: fumC (E4341_09545).
  D-Glucose 1-phosphate <=> alpha-D-Glucose 6-phosphate (R00959, EC 5.4.2.2). Catalysed by phosphoglucomutase: E4341_14420; phosphomannomutase / phosphoglucomutase: E4341_02315.
  alpha-D-Glucose 6-phosphate <=> beta-D-Glucose 6-phosphate (R02739, EC 5.3.1.9). Catalysed by glucose-6-phosphate isomerase: E4341_00755.
  beta-D-Glucose 6-phosphate <=> D-Glucono-1,5-lactone 6-phosphate. beta-D-Glucose 6-phosphate + NADP+ <=> D-Glucono-1,5-lactone 6-phosphate + NADPH + H+ (R02736, EC 1.1.1.363, 1.1.1.49). Catalysed by glucose-6-phosphate 1-dehydrogenase: zwf (E4341_04330).
  D-Glucono-1,5-lactone 6-phosphate <=> 6-Phospho-D-gluconate. D-Glucono-1,5-lactone 6-phosphate + H2O <=> 6-Phospho-D-gluconate (R02035, EC 3.1.1.31). Catalysed by 6-phosphogluconolactonase: pgl (E4341_04325).
  beta-D-Glucose 6-phosphate <=> D-Glucono-1,5-lactone 6-phosphate. beta-D-Glucose 6-phosphate + NAD+ <=> D-Glucono-1,5-lactone 6-phosphate + NADH + H+ (R10907, EC 1.1.1.363). Catalysed by glucose-6-phosphate 1-dehydrogenase: zwf.
  alpha-D-Glucose 6-phosphate <=> beta-D-Fructose 6-phosphate (R02740, EC 5.3.1.9). Catalysed by glucose-6-phosphate isomerase: E4341_00755.
  alpha-D-Glucose 6-phosphate <=> D-Fructose 6-phosphate (R13199, EC 5.3.1.9). Catalysed by glucose-6-phosphate isomerase: E4341_00755.
  D-Glucose 1-phosphate <=> D-Glucose 6-phosphate (R08639, EC 5.4.2.2). Catalysed by phosphoglucomutase: E4341_14420; phosphomannomutase / phosphoglucomutase: E4341_02315.
  D-Glucose 6-phosphate <=> D-Glucose. ATP + D-Glucose <=> ADP + D-Glucose 6-phosphate (R00299, EC 2.7.1.2). Catalysed by glucokinase: glk (E4341_04315).
  D-Glucose <=> D-Glucono-1,5-lactone. D-Glucose + Ubiquinone <=> D-Glucono-1,5-lactone + Ubiquinol (R06620, EC 1.1.5.2). Catalysed by quinoprotein glucose dehydrogenase: E4341_14505.
  D-Glucose 6-phosphate <=> D-Fructose 6-phosphate (R00771, EC 5.3.1.9). Catalysed by glucose-6-phosphate isomerase: E4341_00755.
  1D-myo-Inositol 3-phosphate <=> myo-Inositol. 1D-myo-Inositol 3-phosphate + H2O <=> myo-Inositol + Orthophosphate (R01187, EC 3.1.3.25). Catalysed by myo-inositol-1(or 4)-monophosphatase: E4341_05805, E4341_06175.
  L-Homoserine <=> O-Succinyl-L-homoserine. Succinyl-CoA + L-Homoserine <=> CoA + O-Succinyl-L-homoserine (R01777, EC 2.3.1.46). Catalysed by homoserine O-acetyltransferase/O-succinyltransferase: E4341_14455.
  O-Succinyl-L-homoserine <=> Succinate + L-Cystathionine. O-Succinyl-L-homoserine + L-Cysteine <=> L-Cystathionine + Succinate (R03260, EC 2.5.1.48). Catalysed by cystathionine gamma-synthase: metB (E4341_14460).
  Succinate <=> Succinyl-CoA. ATP + Succinate + CoA <=> ADP + Orthophosphate + Succinyl-CoA (R00405, EC 6.2.1.5). Catalysed by succinyl-CoA synthetase alpha subunit: sucD (E4341_01005); succinyl-CoA synthetase beta subunit: sucC (E4341_01010).
  Succinate <=> Fumarate. Quinone + Succinate <=> Hydroquinone + Fumarate (R02164, EC 1.3.5.1). Catalysed by succinate dehydrogenase flavoprotein subunit: E4341_01965; succinate dehydrogenase iron-sulfur subunit: E4341_01960; succinate dehydrogenase cytochrome b subunit: sdhC (E4341_01975); succinate dehydrogenase membrane anchor subunit: sdhD (E4341_01970).
  L-Threonine <=> Glycine. L-Threonine <=> Glycine + Acetaldehyde (R00751, EC 4.1.2.48). Catalysed by threonine aldolase: E4341_10445.
  L-Threonine <=> 2-Oxobutanoate. L-Threonine <=> 2-Oxobutanoate + Ammonia (R00996, EC 4.3.1.19). Catalysed by threonine dehydratase: E4341_02140, E4341_03640, ilvA.
  (3R,2'S)-Myxol 2'-alpha-L-fucoside <=> (3S,2'S)-4-Ketomyxol 2'-alpha-L-fucoside. (3R,2'S)-Myxol 2'-alpha-L-fucoside + 2 Reduced acceptor + 2 Oxygen <=> (3S,2'S)-4-Ketomyxol 2'-alpha-L-fucoside + 2 Acceptor + 3 H2O (R07557, EC 1.14.99.64). Catalysed by beta-carotene/zeaxanthin 4-ketolase: E4341_10205.
  Links Echinenone and 3'-Hydroxyechinenone. Echinenone + 2 Reduced ferredoxin + H+ + Oxygen <=> 3'-Hydroxyechinenone + 2 Oxidized ferredoxin + H2O (R07561, EC 1.14.15.24). Catalysed by beta-carotene 3-hydroxylase: E4341_10165.
  Links 3'-Hydroxyechinenone and Phoenicoxanthin. 3'-Hydroxyechinenone + 2 Reduced acceptor + 2 Oxygen <=> Phoenicoxanthin + 2 Acceptor + 3 H2O (R07566, EC 1.14.99.64). Catalysed by beta-carotene/zeaxanthin 4-ketolase: E4341_10205.
  Links 3'-Hydroxyechinenone and Adonixanthin. 3'-Hydroxyechinenone + 2 Reduced ferredoxin + H+ + Oxygen <=> Adonixanthin + 2 Oxidized ferredoxin + H2O (R07569, EC 1.14.15.24). Catalysed by beta-carotene 3-hydroxylase: E4341_10165.
  Adonixanthin <=> Astaxanthin. Adonixanthin + 2 Reduced acceptor + 2 Oxygen <=> Astaxanthin + 2 Acceptor + 3 H2O (R07573, EC 1.14.99.64). Catalysed by beta-carotene/zeaxanthin 4-ketolase: E4341_10205.
  Echinenone <=> 3-Hydroxyechinenone. Echinenone + 2 Reduced ferredoxin + H+ + Oxygen <=> 3-Hydroxyechinenone + 2 Oxidized ferredoxin + H2O (R07562, EC 1.14.15.24). Catalysed by beta-carotene 3-hydroxylase: E4341_10165.
  3-Hydroxyechinenone <=> Phoenicoxanthin. 3-Hydroxyechinenone + 2 Reduced acceptor + 2 Oxygen <=> Phoenicoxanthin + 2 Acceptor + 3 H2O (R07567, EC 1.14.99.63). Catalysed by beta-carotene/zeaxanthin 4-ketolase: E4341_10205.
  3-Hydroxyechinenone <=> Adonixanthin. 3-Hydroxyechinenone + 2 Reduced ferredoxin + H+ + Oxygen <=> Adonixanthin + 2 Oxidized ferredoxin + H2O (R07570, EC 1.14.15.24). Catalysed by beta-carotene 3-hydroxylase: E4341_10165.
  Zeaxanthin <=> Adonixanthin. Zeaxanthin + 2 Reduced acceptor + 2 Oxygen <=> Adonixanthin + 2 Acceptor + 3 H2O (R07571, EC 1.14.99.64). Catalysed by beta-carotene/zeaxanthin 4-ketolase: E4341_10205.
  Links beta-Cryptoxanthin and 3'-Hydroxyechinenone. beta-Cryptoxanthin + 2 Reduced acceptor + 2 Oxygen <=> 3'-Hydroxyechinenone + 2 Acceptor + 3 H2O (R07564, EC 1.14.99.63). Catalysed by beta-carotene/zeaxanthin 4-ketolase: E4341_10205.
  beta-Cryptoxanthin <=> 3-Hydroxyechinenone. beta-Cryptoxanthin + 2 Reduced acceptor + 2 Oxygen <=> 3-Hydroxyechinenone + 2 Acceptor + 3 H2O (R07565, EC 1.14.99.64). Catalysed by beta-carotene/zeaxanthin 4-ketolase: E4341_10205.
  Penicillin <=> Penicilloic acid. Penicillin + H2O <=> Penicilloic acid (R06363, EC 3.5.2.6). Catalysed by beta-lactamase class A: bla (E4341_05260).
  Fe-coproporphyrin III <=> Coproporphyrin III. Fe-coproporphyrin III + 2 H+ <=> Coproporphyrin III + Fe2+ (R11329, EC 4.99.1.9). Catalysed by protoporphyrin/coproporphyrin ferrochelatase: hemH.
  Aminofructose 6-phosphate <=> Iminoerythrose 4-phosphate. Aminofructose 6-phosphate + D-Ribose 5-phosphate <=> Iminoerythrose 4-phosphate + Sedoheptulose 7-phosphate (R06590, EC 2.2.1.1). Catalysed by transketolase: tkt.
  AMP <=> ADP. ATP + AMP <=> 2 ADP (R00127, EC 2.7.4.3). Catalysed by adenylate kinase: E4341_10560.
  IMP <=> 1-(5'-Phosphoribosyl)-5-formamido-4-imidazolecarboxamide. IMP + H2O <=> 1-(5'-Phosphoribosyl)-5-formamido-4-imidazolecarboxamide (R01127, EC 3.5.4.10). Catalysed by phosphoribosylaminoimidazolecarboxamide formyltransferase / IMP cyclohydrolase: purH (E4341_02250).
  IMP <=> Xanthosine 5'-phosphate. IMP + NAD+ + H2O <=> Xanthosine 5'-phosphate + NADH + H+ (R01130, EC 1.1.1.205). Catalysed by IMP dehydrogenase: guaB (E4341_11320).
  Xanthosine 5'-phosphate <=> Xanthine. Xanthosine 5'-phosphate + Diphosphate <=> Xanthine + 5-Phospho-alpha-D-ribose 1-diphosphate (R02142, EC 2.4.2.8). Catalysed by hypoxanthine phosphoribosyltransferase: E4341_03610.
  Xanthosine 5'-phosphate <=> Xanthosine. Xanthosine 5'-phosphate + H2O <=> Xanthosine + Orthophosphate (R02719, EC 3.1.3.5). Catalysed by 5'/3'-nucleotidase: surE (E4341_09915).
  L-Asparagine <=> L-Aspartate. L-Asparagine + H2O <=> L-Aspartate + Ammonia (R00485, EC 3.5.1.1). Catalysed by L-asparaginase / beta-aspartyl-peptidase: E4341_02570, E4341_03815.
  Sulfate <=> Adenylyl sulfate. ATP + Sulfate <=> Diphosphate + Adenylyl sulfate (R00529, EC 2.7.7.4). Catalysed by bifunctional enzyme CysN/CysC: cysN (E4341_00075); sulfate adenylyltransferase subunit 2: cysD (E4341_00070).
  Ethanol <=> Acetaldehyde. Ethanol + NADP+ <=> Acetaldehyde + NADPH + H+ (R00746, EC 1.1.1.2). Catalysed by alcohol dehydrogenase (NADP+): E4341_01190, E4341_14155.
  Ethanol <=> Acetaldehyde. Ethanol + NAD+ <=> Acetaldehyde + NADH + H+ (R00754, EC 1.1.1.1). Catalysed by alcohol dehydrogenase: E4341_14815; S-(hydroxymethyl)glutathione dehydrogenase / alcohol dehydrogenase: E4341_13795, E4341_14055.
  5-Phosphoribosylamine <=> 5-Phospho-alpha-D-ribose 1-diphosphate. 5-Phosphoribosylamine + Diphosphate + L-Glutamate <=> L-Glutamine + 5-Phospho-alpha-D-ribose 1-diphosphate + H2O (R01072, EC 2.4.2.14). Catalysed by amidophosphoribosyltransferase: E4341_10840.
  L-Leucine <=> 4-Methyl-2-oxopentanoate. L-Leucine + 2-Oxoglutarate <=> 4-Methyl-2-oxopentanoate + L-Glutamate (R01090, EC 2.6.1.42). Catalysed by branched-chain amino acid aminotransferase: E4341_05200.
  Butanoyl-CoA <=> Crotonoyl-CoA. Butanoyl-CoA + FAD <=> FADH2 + Crotonoyl-CoA (R01175, EC 1.3.8.7). Catalysed by acyl-CoA dehydrogenase: E4341_08385.
  beta-D-Glucose <=> beta-D-Glucose 6-phosphate. ATP + beta-D-Glucose <=> ADP + beta-D-Glucose 6-phosphate (R01600, EC 2.7.1.2). Catalysed by glucokinase: glk.
  Apo-[acyl-carrier protein] <=> Acyl-carrier protein. CoA + Apo-[acyl-carrier protein] <=> Adenosine 3',5'-bisphosphate + Acyl-carrier protein (R01625, EC 2.7.8.7). Catalysed by holo-[acyl-carrier protein] synthase: E4341_09250.
  alpha-D-Glucose <=> alpha-D-Glucose 6-phosphate. ATP + alpha-D-Glucose <=> ADP + alpha-D-Glucose 6-phosphate (R01786, EC 2.7.1.2). Catalysed by glucokinase: glk.
  (S)-3-Hydroxybutanoyl-CoA <=> Acetoacetyl-CoA. (S)-3-Hydroxybutanoyl-CoA + NAD+ <=> Acetoacetyl-CoA + NADH + H+ (R01975, EC 1.1.1.35). Catalysed by 3-hydroxyacyl-CoA dehydrogenase / enoyl-CoA hydratase / 3-hydroxybutyryl-CoA epimerase: E4341_02805.
  N-Acetylornithine <=> N-Acetyl-L-glutamate 5-semialdehyde. N-Acetylornithine + 2-Oxoglutarate <=> N-Acetyl-L-glutamate 5-semialdehyde + L-Glutamate (R02283, EC 2.6.1.11). Catalysed by acetylornithine/N-succinyldiaminopimelate aminotransferase: E4341_03480.
  Prunasin <=> Mandelonitrile. Prunasin + H2O <=> Mandelonitrile + D-Glucose (R02558, EC 3.2.1.21). Catalysed by beta-glucosidase: E4341_12065, E4341_14485.
  Prunasin <=> Amygdalin. Prunasin + D-Glucose <=> Amygdalin + H2O (R02985, EC 3.2.1.21). Catalysed by beta-glucosidase: E4341_12065, E4341_14485.
  (S)-3-Hydroxybutanoyl-CoA <=> Crotonoyl-CoA. (S)-3-Hydroxybutanoyl-CoA <=> Crotonoyl-CoA + H2O (R03026, EC 4.2.1.17). Catalysed by 3-hydroxyacyl-CoA dehydrogenase / enoyl-CoA hydratase / 3-hydroxybutyryl-CoA epimerase: E4341_02805.
  (S)-2-Methylbutanoyl-CoA <=> 2-Methylbut-2-enoyl-CoA. (S)-2-Methylbutanoyl-CoA + Acceptor <=> 2-Methylbut-2-enoyl-CoA + Reduced acceptor (R03172, EC 1.3.8.7). Catalysed by acyl-CoA dehydrogenase: E4341_08385.
  Links (S)-2-Methylbutanoyl-CoA and CoA. (S)-2-Methylbutanoyl-CoA + Enzyme N6-(dihydrolipoyl)lysine <=> CoA + [Dihydrolipoyllysine-residue (2-methylpropanoyl)transferase] S-(2-methylbutanoyl)dihydrolipoyllysine (R03174, EC 2.3.1.168). Catalysed by 2-oxoisovalerate dehydrogenase E2 component (dihydrolipoyl transacylase): E4341_02205.
  5-Phosphoribosylamine <=> 5'-Phosphoribosylglycinamide. ATP + 5-Phosphoribosylamine + Glycine <=> ADP + Orthophosphate + 5'-Phosphoribosylglycinamide (R04144, EC 6.3.4.13). Catalysed by phosphoribosylamine---glycine ligase: purD (E4341_05750).
  5'-Phosphoribosylglycinamide <=> 5'-Phosphoribosyl-N-formylglycinamide. 10-Formyltetrahydrofolate + 5'-Phosphoribosylglycinamide <=> Tetrahydrofolate + 5'-Phosphoribosyl-N-formylglycinamide (R04325, EC 2.1.2.2). Catalysed by phosphoribosylglycinamide formyltransferase 1: E4341_06800.
  5'-Phosphoribosyl-N-formylglycinamide <=> 2-(Formamido)-N1-(5'-phosphoribosyl)acetamidine. ATP + 5'-Phosphoribosyl-N-formylglycinamide + L-Glutamine + H2O <=> ADP + Orthophosphate + 2-(Formamido)-N1-(5'-phosphoribosyl)acetamidine + L-Glutamate (R04463, EC 6.3.5.3). Catalysed by phosphoribosylformylglycinamidine synthase subunit PurS: purS (E4341_13400); phosphoribosylformylglycinamidine synthase subunit PurQ / glutaminase: purQ; phosphoribosylformylglycinamidine synthase subunit PurL: purL (E4341_13445).
  2-(Formamido)-N1-(5'-phosphoribosyl)acetamidine <=> Aminoimidazole ribotide. ATP + 2-(Formamido)-N1-(5'-phosphoribosyl)acetamidine <=> ADP + Orthophosphate + Aminoimidazole ribotide (R04208, EC 6.3.3.1). Catalysed by phosphoribosylformylglycinamidine cyclo-ligase: E4341_06810.
  Aminoimidazole ribotide <=> 5-Carboxyamino-1-(5-phospho-D-ribosyl)imidazole. ATP + Aminoimidazole ribotide + HCO3- <=> ADP + Orthophosphate + 5-Carboxyamino-1-(5-phospho-D-ribosyl)imidazole (R07404, EC 6.3.4.18). Catalysed by 5-(carboxyamino)imidazole ribonucleotide synthase: E4341_06070.
  5-Carboxyamino-1-(5-phospho-D-ribosyl)imidazole <=> 1-(5-Phospho-D-ribosyl)-5-amino-4-imidazolecarboxylate (R07405, EC 5.4.99.18). Catalysed by 5-(carboxyamino)imidazole ribonucleotide mutase: purE (E4341_06065).
  1-(5-Phospho-D-ribosyl)-5-amino-4-imidazolecarboxylate <=> 1-(5'-Phosphoribosyl)-5-amino-4-(N-succinocarboxamide)-imidazole. ATP + 1-(5-Phospho-D-ribosyl)-5-amino-4-imidazolecarboxylate + L-Aspartate <=> ADP + Orthophosphate + 1-(5'-Phosphoribosyl)-5-amino-4-(N-succinocarboxamide)-imidazole (R04591, EC 6.3.2.6). Catalysed by phosphoribosylaminoimidazole-succinocarboxamide synthase: E4341_13395.
  1-(5'-Phosphoribosyl)-5-amino-4-(N-succinocarboxamide)-imidazole <=> 1-(5'-Phosphoribosyl)-5-amino-4-imidazolecarboxamide. 1-(5'-Phosphoribosyl)-5-amino-4-(N-succinocarboxamide)-imidazole <=> Fumarate + 1-(5'-Phosphoribosyl)-5-amino-4-imidazolecarboxamide (R04559, EC 4.3.2.2). Catalysed by adenylosuccinate lyase: E4341_13365.
  1-(5'-Phosphoribosyl)-5-amino-4-imidazolecarboxamide <=> 1-(5'-Phosphoribosyl)-5-formamido-4-imidazolecarboxamide. 10-Formyltetrahydrofolate + 1-(5'-Phosphoribosyl)-5-amino-4-imidazolecarboxamide <=> Tetrahydrofolate + 1-(5'-Phosphoribosyl)-5-formamido-4-imidazolecarboxamide (R04560, EC 2.1.2.3). Catalysed by phosphoribosylaminoimidazolecarboxamide formyltransferase / IMP cyclohydrolase: purH.
  5'-Phosphoribosylglycinamide <=> 5'-Phosphoribosyl-N-formylglycinamide. Formate + ATP + 5'-Phosphoribosylglycinamide <=> ADP + Orthophosphate + 5'-Phosphoribosyl-N-formylglycinamide (R06974, EC 6.3.1.21). Catalysed by phosphoribosylglycinamide formyltransferase 2: purT (E4341_13500).
  (2S,3S)-3-Hydroxy-2-methylbutanoyl-CoA <=> 2-Methylacetoacetyl-CoA. (2S,3S)-3-Hydroxy-2-methylbutanoyl-CoA + NAD+ <=> 2-Methylacetoacetyl-CoA + NADH + H+ (R04203, EC 1.1.1.35). Catalysed by 3-hydroxyacyl-CoA dehydrogenase / enoyl-CoA hydratase / 3-hydroxybutyryl-CoA epimerase: E4341_02805.
  (2S,3S)-3-Hydroxy-2-methylbutanoyl-CoA <=> 2-Methylbut-2-enoyl-CoA. (2S,3S)-3-Hydroxy-2-methylbutanoyl-CoA <=> 2-Methylbut-2-enoyl-CoA + H2O (R04204, EC 4.2.1.17). Catalysed by 3-hydroxyacyl-CoA dehydrogenase / enoyl-CoA hydratase / 3-hydroxybutyryl-CoA epimerase: E4341_02805.
  2-Octaprenyl-6-methoxy-1,4-benzoquinone <=> 2-Octaprenyl-3-methyl-6-methoxy-1,4-benzoquinone. 2-Octaprenyl-6-methoxy-1,4-benzoquinone + S-Adenosyl-L-methionine <=> 2-Octaprenyl-3-methyl-6-methoxy-1,4-benzoquinone + S-Adenosyl-L-homocysteine (R04990). Catalysed by demethylmenaquinone methyltransferase / 2-methoxy-6-polyprenyl-1,4-benzoquinol methylase: E4341_01410.
  2-Octaprenyl-3-methyl-5-hydroxy-6-methoxy-1,4-benzoquinone <=> Ubiquinone-8. 2-Octaprenyl-3-methyl-5-hydroxy-6-methoxy-1,4-benzoquinone + S-Adenosyl-L-methionine <=> Ubiquinone-8 + S-Adenosyl-L-homocysteine (R05614, EC 2.1.1.64). Catalysed by 2-polyprenyl-6-hydroxyphenyl methylase / 3-demethylubiquinone-9 3-methyltransferase: ubiG.
  UDP-glucose <=> D-Glucose 1-phosphate. UTP + D-Glucose 1-phosphate <=> Diphosphate + UDP-glucose (R00289, EC 2.7.7.9). Catalysed by UTP--glucose-1-phosphate uridylyltransferase: galU (E4341_00450).
  D-Fructose <=> D-Fructose 6-phosphate. ATP + D-Fructose <=> ADP + D-Fructose 6-phosphate (R00760, EC 2.7.1.4). Catalysed by fructokinase: E4341_07635.
  Sucrose <=> D-Fructose. Sucrose + H2O <=> D-Fructose + D-Glucose (R00801, EC 3.2.1.20). Catalysed by alpha-glucosidase: E4341_05055, E4341_05065.
  UDP-glucose <=> alpha,alpha'-Trehalose 6-phosphate. UDP-glucose + alpha-D-Glucose 6-phosphate <=> UDP + alpha,alpha'-Trehalose 6-phosphate (R02737, EC 2.4.1.15). Catalysed by trehalose 6-phosphate synthase: E4341_03125.
  alpha,alpha'-Trehalose 6-phosphate <=> alpha,alpha-Trehalose. alpha,alpha'-Trehalose 6-phosphate + H2O <=> alpha,alpha-Trehalose + Orthophosphate (R02778, EC 3.1.3.12). Catalysed by trehalose 6-phosphate phosphatase: otsB (E4341_03115).
  Links UDP-glucose and UDP-6-sulfoquinovose. UDP-glucose + Sulfite <=> UDP-6-sulfoquinovose + H2O (R05775, EC 3.13.1.1). Catalysed by UDP-sulfoquinovose synthase: E4341_03970.
  (S)-3-Methyl-2-oxopentanoic acid + Enzyme N6-(lipoyl)lysine <=> [Dihydrolipoyllysine-residue (2-methylpropanoyl)transferase] S-(2-methylbutanoyl)dihydrolipoyllysine + CO2 (R04225, EC 1.2.4.4). Catalysed by 2-oxoisovalerate dehydrogenase E1 component subunit alpha: E4341_02195; 2-oxoisovalerate dehydrogenase E1 component subunit beta: E4341_02200.
  Prephytoene diphosphate <=> all-trans-Phytoene + Diphosphate (R07270, EC 2.5.1.32). Catalysed by 15-cis-phytoene synthase: E4341_10190, E4341_11425.
  Enzyme N6-(dihydrolipoyl)lysine + NAD+ <=> Enzyme N6-(lipoyl)lysine + NADH + H+ (R07618, EC 1.8.1.4). Catalysed by dihydrolipoyl dehydrogenase: lpdA.

Other genes on the map
  E4341_13305: pyruvate, phosphate dikinase [K01006; EC 2.7.9.1]
  plsX (E4341_08940): phosphate acyltransferase PlsX [K03621; EC 2.3.1.274]
  aguB (E4341_03890): N-carbamoylputrescine amidase [K12251; EC 3.5.1.53]

Modules complete in this genome
  Cysteine biosynthesis, serine => cysteine (M00021)
  Shikimate pathway, phosphoenolpyruvate + erythrose-4P => chorismate (M00022)
  Tryptophan biosynthesis, chorismate => tryptophan (M00023)
  C10-C20 isoprenoid biosynthesis, bacteria (M00364)
  Histidine biosynthesis, PRPP => histidine (M00026)
  Glyoxylate cycle (M00012)
  Threonine biosynthesis, aspartate => homoserine => threonine (M00018)
  C5 isoprenoid biosynthesis, non-mevalonate pathway (M00096)
  Lycopene biosynthesis, geranylgeranyl-PP => lycopene (M00097)
  Leucine biosynthesis, 2-oxoisovalerate => 2-oxoisocaproate (M00432)
  Astaxanthin biosynthesis, beta-carotene => astaxanthin (M01044)
  Zeaxanthin biosynthesis, lycopene => beta-carotene => zeaxanthin (M01045)

Related pathways
  Glycolysis / Gluconeogenesis; Citrate cycle (TCA cycle); Pentose phosphate pathway; Ascorbate and aldarate metabolism; Mycolic acid biosynthesis; Ubiquinone and other terpenoid-quinone biosynthesis; Arginine biosynthesis; Purine metabolism; Alanine, aspartate and glutamate metabolism; Glycine, serine and threonine metabolism; Monobactam biosynthesis; Cysteine and methionine metabolism; Valine, leucine and isoleucine degradation; Valine, leucine and isoleucine biosynthesis; Lysine biosynthesis; Carbapenem biosynthesis; Histidine metabolism; Tryptophan metabolism; Phenylalanine, tyrosine and tryptophan biosynthesis; Novobiocin biosynthesis; Cyanoamino acid metabolism; Starch and sucrose metabolism; Streptomycin biosynthesis; Glycerolipid metabolism; Glycerophospholipid metabolism; alpha-Linolenic acid metabolism; Glyoxylate and dicarboxylate metabolism; Butanoate metabolism; Riboflavin metabolism; Pantothenate and CoA biosynthesis; Porphyrin metabolism; Terpenoid backbone biosynthesis; Carotenoid biosynthesis; Biosynthesis of various plant secondary metabolites
